One subsystem of Results_151015_negative_control_0.25_iMM904_NADcorrected_1127_FTHFLm_YPD_g_m_n_c (tlawrence3/Tasmanian-Devil), a genome-scale metabolic model of Saccharomyces cerevisiae S288C: 9 reactions and 11 genes.
The model file names no subsystems; reactions are grouped by the subsystem or pathway that their identifiers have in BiGG, VMH, KEGG or MetaCyc, so a group may be only a fragment of its pathway.

1. Imidazole-glycerol-3-phosphate synthase, EC 2.4.2.-, 4.1.3.-, 4.3.2.
   L_Glutamine + 5 5 phospho 1 deoxyribulos 1 ylamino methylideneamino 1 5 phosphoribosyl imidazole 4 carboxamide → 5 Amino 1 5 Phospho D ribosyl imidazole 4 carboxamide + D erythro 1 Imidazol 4 yl glycerol 3 phosphate + L_Glutamate  (cytosol)
   Genes: HIS7

2. Imidazoleglycerol-phosphate dehydratase, EC 4.2.1.19
   D erythro 1 Imidazol 4 yl glycerol 3 phosphate → 3 Imidazol 4 yl 2 oxopropyl phosphate  (cytosol)
   Genes: HIS3

3. Histidinol-phosphate transaminase, EC 2.6.1.9
   L_Glutamate + 3 Imidazol 4 yl 2 oxopropyl phosphate → 2_Oxoglutarate + L Histidinol phosphate  (cytosol)
   Genes: HIS5

4. Histidinol-phosphatase, EC 3.1.3.15
   L Histidinol phosphate → L_Histidinol  (cytosol)
   Genes: HIS2

5. Histidinol dehydrogenase, EC 1.1.1.23
   L_Histidinol → L_Histidine  (cytosol)
   Genes: HIS4

6. Phosphoribosylpyrophosphate synthetase, EC 2.7.6.1
   alpha D Ribose 5 phosphate ⇌ 5 Phospho alpha D ribose 1 diphosphate  (cytosol)
   Genes: PRS2 or PRS5 or PRS4 or PRS3 or PRS1

7. ATP phosphoribosyltransferase, EC 2.4.2.17
   AMP + 5 Phospho alpha D ribose 1 diphosphate → 1 5 Phosphoribosyl ATP  (cytosol)
   Genes: HIS1

8. Phosphoribosyl-ATP pyrophosphatase, EC 3.6.1.31
   1 5 Phosphoribosyl ATP → 1 5 Phosphoribosyl AMP  (cytosol)
   Genes: HIS4

9. Phosphoribosyl-AMP cyclohydrolase, EC 3.5.4.19
   1 5 Phosphoribosyl AMP → 1 5 Phosphoribosyl 5 5 phosphoribosylamino methylideneaminoimidazole 4 carboxamide  (cytosol)
   Genes: HIS4

Subsystem: Histidine metabolism